Microbial metabolism in diverse environments - Methanococcus aeolicus (part 1 of 2)
KEGG pathway mae01120
Organism: Methanococcus aeolicus (Prokaryotes > Archaea > Methanobacteriota > Methanococcus)
Genes are placed on KEGG's reference pathway by orthology. The organism may not use every step.
Only part of this genome's gene assignments is listed here.
Class: Pathway map

2-Oxocarboxylic acid chain extension, 2-oxoglutarate => 2-oxoadipate => 2-oxopimelate => 2-oxosuberate (module M00608, complete in this genome):
(1) 2-Oxoglutarate + Acetyl-CoA <=> (R)-2-Hydroxybutane-1,2,4-tricarboxylate. Acetyl-CoA + H2O + 2-Oxoglutarate <=> (R)-2-Hydroxybutane-1,2,4-tricarboxylate + CoA (R00271, EC 2.3.3.14). Catalysed by methanogen homocitrate synthase: Maeo_0994.
(2) (R)-2-Hydroxybutane-1,2,4-tricarboxylate <=> (Z)-But-1-ene-1,2,4-tricarboxylate. (R)-2-Hydroxybutane-1,2,4-tricarboxylate <=> (Z)-But-1-ene-1,2,4-tricarboxylate + H2O (R03444, EC 4.2.1.114). Catalysed by methanogen homoaconitase large subunit: Maeo_0311; methanogen homoaconitase small subunit: Maeo_0652.
(3) (Z)-But-1-ene-1,2,4-tricarboxylate <=> Homoisocitrate. Homoisocitrate <=> (Z)-But-1-ene-1,2,4-tricarboxylate + H2O (R04371, EC 4.2.1.114). Catalysed by methanogen homoaconitase large subunit: Maeo_0311; methanogen homoaconitase small subunit: Maeo_0652.
- Alternative to steps 2-3: (R)-2-Hydroxybutane-1,2,4-tricarboxylate <=> Homoisocitrate (R09720, EC 4.2.1.114). Catalysed by methanogen homoaconitase large subunit: Maeo_0311; methanogen homoaconitase small subunit: Maeo_0652.
(4) Homoisocitrate <=> 2-Oxoadipate. Homoisocitrate + NAD+ <=> 2-Oxoadipate + CO2 + NADH + H+ (R01934, EC 1.1.1.87). Catalysed by methanogen homoisocitrate dehydrogenase: Maeo_1484.
(5) 2-Oxoadipate + Acetyl-CoA <=> (R)-(Homo)2-citrate. 2-Oxoadipate + Acetyl-CoA + H2O <=> (R)-(Homo)2-citrate + CoA (R08331, EC 2.3.3.-). Catalysed by methanogen homocitrate synthase: Maeo_0994.
(6) (R)-(Homo)2-citrate <=> cis-(Homo)2-aconitate. (R)-(Homo)2-citrate <=> cis-(Homo)2-aconitate + H2O (R10392, EC 4.2.1.114). Catalysed by methanogen homoaconitase large subunit: Maeo_0311; methanogen homoaconitase small subunit: Maeo_0652.
(7) cis-(Homo)2-aconitate <=> (-)-threo-Iso(homo)2-citrate. cis-(Homo)2-aconitate + H2O <=> (-)-threo-Iso(homo)2-citrate (R10393, EC 4.2.1.114). Catalysed by methanogen homoaconitase large subunit: Maeo_0311; methanogen homoaconitase small subunit: Maeo_0652.
- Alternative to steps 6-7: (R)-(Homo)2-citrate <=> (-)-threo-Iso(homo)2-citrate (R10391, EC 4.2.1.114). Catalysed by methanogen homoaconitase large subunit: Maeo_0311; methanogen homoaconitase small subunit: Maeo_0652.
(8) (-)-threo-Iso(homo)2-citrate <=> 2-Oxopimelate. (-)-threo-Iso(homo)2-citrate + NAD+ <=> 2-Oxopimelate + CO2 + NADH + H+ (R08214, EC 1.1.1.-). Catalysed by methanogen homoisocitrate dehydrogenase: Maeo_1484.
(9) 2-Oxopimelate + Acetyl-CoA <=> (R)-(Homo)3-citrate. 2-Oxopimelate + Acetyl-CoA + H2O <=> (R)-(Homo)3-citrate + CoA (R08332, EC 2.3.3.-). Catalysed by methanogen homocitrate synthase: Maeo_0994.
(10) (R)-(Homo)3-citrate <=> cis-(Homo)3-aconitate. (R)-(Homo)3-citrate <=> cis-(Homo)3-aconitate + H2O (R10395, EC 4.2.1.114). Catalysed by methanogen homoaconitase large subunit: Maeo_0311; methanogen homoaconitase small subunit: Maeo_0652.
(11) cis-(Homo)3-aconitate <=> (-)-threo-Iso(homo)3-citrate. cis-(Homo)3-aconitate + H2O <=> (-)-threo-Iso(homo)3-citrate (R10396, EC 4.2.1.114). Catalysed by methanogen homoaconitase large subunit: Maeo_0311; methanogen homoaconitase small subunit: Maeo_0652.
- Alternative to steps 10-11: (R)-(Homo)3-citrate <=> (-)-threo-Iso(homo)3-citrate (R10394, EC 4.2.1.114). Catalysed by methanogen homoaconitase large subunit: Maeo_0311; methanogen homoaconitase small subunit: Maeo_0652.
(12) (-)-threo-Iso(homo)3-citrate <=> 2-Oxosuberate. (-)-threo-Iso(homo)3-citrate + NAD+ <=> 2-Oxosuberate + CO2 + NADH + H+ (R08215, EC 1.1.1.-). Catalysed by methanogen homoisocitrate dehydrogenase: Maeo_1484.

Methanogenesis, CO2 => methane (module M00567, complete in this genome):
(1) CO2 <=> Formylmethanofuran. Formylmethanofuran + 2 Oxidized ferredoxin + H2O <=> Methanofuran + 2 Reduced ferredoxin + CO2 + 2 H+ (R03015, EC 1.2.7.12). Catalysed by formylmethanofuran dehydrogenase subunit A: Maeo_0083, Maeo_1443; formylmethanofuran dehydrogenase subunit B: Maeo_0085, Maeo_0100, Maeo_1462; formylmethanofuran dehydrogenase subunit C: Maeo_0084, Maeo_1442; formylmethanofuran dehydrogenase subunit D: Maeo_0101, Maeo_1463; 4Fe-4S ferredoxin: Maeo_0635; 4Fe-4S ferredoxin: Maeo_0634; 4Fe-4S ferredoxin: Maeo_0633; formylmethanofuran dehydrogenase subunit E: Maeo_0082, Maeo_0860.
(2) Formylmethanofuran <=> 5-Formyl-5,6,7,8-tetrahydromethanopterin. Formylmethanofuran + 5,6,7,8-Tetrahydromethanopterin <=> Methanofuran + 5-Formyl-5,6,7,8-tetrahydromethanopterin (R03390, EC 2.3.1.101). Catalysed by formylmethanofuran--tetrahydromethanopterin N-formyltransferase: Maeo_0224.
(3) 5-Formyl-5,6,7,8-tetrahydromethanopterin <=> 5,10-Methenyltetrahydromethanopterin. 5,10-Methenyltetrahydromethanopterin + H2O <=> 5-Formyl-5,6,7,8-tetrahydromethanopterin + H+ (R03464, EC 3.5.4.27). Catalysed by methenyltetrahydromethanopterin cyclohydrolase: Maeo_0441.
(4) 5,10-Methenyltetrahydromethanopterin => 5,10-Methylenetetrahydromethanopterin. 5,10-Methylenetetrahydromethanopterin + Coenzyme F420 + H+ <=> 5,10-Methenyltetrahydromethanopterin + Reduced coenzyme F420 (R04456, EC 1.5.98.1). Catalysed by methylenetetrahydromethanopterin dehydrogenase: Maeo_1367. Alternatively: 5,10-Methenyltetrahydromethanopterin + Hydrogen <=> 5,10-Methylenetetrahydromethanopterin + H+ (R04455, EC 1.12.98.2). Catalysed by 5,10-methenyltetrahydromethanopterin hydrogenase: Maeo_1025.
(5) 5,10-Methylenetetrahydromethanopterin <=> 5-Methyl-5,6,7,8-tetrahydromethanopterin. 5,10-Methylenetetrahydromethanopterin + Reduced coenzyme F420 <=> 5-Methyl-5,6,7,8-tetrahydromethanopterin + Coenzyme F420 (R04464, EC 1.5.98.2). Catalysed by 5,10-methylenetetrahydromethanopterin reductase: Maeo_0749.
(6) 5-Methyl-5,6,7,8-tetrahydromethanopterin + Coenzyme M => 2-(Methylthio)ethanesulfonate. 5-Methyl-5,6,7,8-tetrahydromethanopterin + Coenzyme M + 2 Sodium cation(side 1) <=> 5,6,7,8-Tetrahydromethanopterin + 2-(Methylthio)ethanesulfonate + 2 Sodium cation(side 2) (R04347, EC 7.2.1.4). Catalysed by tetrahydromethanopterin S-methyltransferase subunit A: Maeo_1273, Maeo_1274; tetrahydromethanopterin S-methyltransferase subunit B: Maeo_1272; tetrahydromethanopterin S-methyltransferase subunit C: Maeo_1271; tetrahydromethanopterin S-methyltransferase subunit D: Maeo_1270; tetrahydromethanopterin S-methyltransferase subunit E: Maeo_1269; tetrahydromethanopterin S-methyltransferase subunit G: Maeo_1275; tetrahydromethanopterin S-methyltransferase subunit H: Maeo_1276.
(7) 2-(Methylthio)ethanesulfonate + Coenzyme B <=> Methane + Coenzyme M 7-mercaptoheptanoylthreonine-phosphate heterodisulfide. Coenzyme B + 2-(Methylthio)ethanesulfonate <=> Coenzyme M 7-mercaptoheptanoylthreonine-phosphate heterodisulfide + Methane (R04541, EC 2.8.4.1). Catalysed by methyl-coenzyme M reductase alpha subunit: Maeo_1268; methyl-coenzyme M reductase beta subunit: Maeo_1264; methyl-coenzyme M reductase gamma subunit: Maeo_1267.
(8) Coenzyme M 7-mercaptoheptanoylthreonine-phosphate heterodisulfide <=> Coenzyme B + Coenzyme M. Coenzyme B + Coenzyme M + 2 Oxidized ferredoxin <=> Coenzyme M 7-mercaptoheptanoylthreonine-phosphate heterodisulfide + 2 Reduced ferredoxin + 2 H+ (R11931, EC 1.8.7.3). Catalysed by heterodisulfide reductase subunit A2: Maeo_0095, Maeo_1212; heterodisulfide reductase subunit B2: Maeo_0308; heterodisulfide reductase subunit C2: Maeo_0307. Alternatively: Coenzyme B + Coenzyme M + 2 Coenzyme F420 + 2 Reduced ferredoxin + 2 H+ <=> Coenzyme M 7-mercaptoheptanoylthreonine-phosphate heterodisulfide + 2 Reduced coenzyme F420 + 2 Oxidized ferredoxin (R11928, EC 1.8.98.4). Catalysed by heterodisulfide reductase subunit A2: Maeo_0095, Maeo_1212; heterodisulfide reductase subunit B2: Maeo_0308; heterodisulfide reductase subunit C2: Maeo_0307. Alternatively: Coenzyme B + Coenzyme M + 2 Reduced ferredoxin + 2 H+ <=> Coenzyme M 7-mercaptoheptanoylthreonine-phosphate heterodisulfide + 2 Oxidized ferredoxin + 2 Hydrogen (R11943, EC 1.8.98.5). Catalysed by heterodisulfide reductase subunit A2: Maeo_0095, Maeo_1212; heterodisulfide reductase subunit B2: Maeo_0308; heterodisulfide reductase subunit C2: Maeo_0307; F420-non-reducing hydrogenase large subunit: Maeo_0097, Maeo_1215; F420-non-reducing hydrogenase iron-sulfur subunit: Maeo_0099, Maeo_1213; F420-non-reducing hydrogenase small subunit: Maeo_0098, Maeo_1214. Alternatively: Coenzyme B + Coenzyme M + 2 Reduced ferredoxin + 2 CO2 + 2 H+ <=> Coenzyme M 7-mercaptoheptanoylthreonine-phosphate heterodisulfide + 2 Oxidized ferredoxin + 2 Formate (R11944, EC 1.8.98.6). Catalysed by formate dehydrogenase (coenzyme F420) beta subunit: Maeo_0577; heterodisulfide reductase subunit A2: Maeo_0095, Maeo_1212; heterodisulfide reductase subunit B2: Maeo_0308; heterodisulfide reductase subunit C2: Maeo_0307; F420-non-reducing hydrogenase iron-sulfur subunit: Maeo_0099, Maeo_1213; formate dehydrogenase (coenzyme F420) alpha subunit: Maeo_0578.

Incomplete reductive citrate cycle, acetyl-CoA => oxoglutarate (module M00620, complete in this genome):
(1) Acetyl-CoA <=> Pyruvate. 2 Reduced ferredoxin + Acetyl-CoA + CO2 + 2 H+ <=> 2 Oxidized ferredoxin + Pyruvate + CoA (R01196, EC 1.2.7.1, 1.2.7.11). Catalysed by pyruvate ferredoxin oxidoreductase alpha subunit: Maeo_0464, Maeo_1283; pyruvate ferredoxin oxidoreductase beta subunit: Maeo_0465, Maeo_1284; pyruvate ferredoxin oxidoreductase delta subunit: Maeo_0463, Maeo_1282; pyruvate ferredoxin oxidoreductase gamma subunit: Maeo_0462, Maeo_1281; 2-oxoglutarate/2-oxoacid ferredoxin oxidoreductase subunit alpha: Maeo_0479, Maeo_1468; 2-oxoglutarate/2-oxoacid ferredoxin oxidoreductase subunit beta: Maeo_0478, Maeo_1467.
(2) Pyruvate <=> Oxaloacetate. ATP + Pyruvate + HCO3- <=> ADP + Orthophosphate + Oxaloacetate (R00344, EC 6.4.1.1). Catalysed by pyruvate carboxylase subunit A: Maeo_1006; pyruvate carboxylase subunit B: Maeo_1005.
(3) Oxaloacetate <=> (S)-Malate. (S)-Malate + NAD+ <=> Oxaloacetate + NADH + H+ (R00342, EC 1.1.1.37). Catalysed by malate dehydrogenase: Maeo_0610.
(4) (S)-Malate <=> Fumarate. (S)-Malate <=> Fumarate + H2O (R01082, EC 4.2.1.2). Catalysed by fumarate hydratase subunit alpha: Maeo_0629; fumarate hydratase subunit beta: Maeo_0918.
(5) Fumarate <=> Succinate. Fumarate + Coenzyme M + Coenzyme B <=> Succinate + Coenzyme M 7-mercaptoheptanoylthreonine-phosphate heterodisulfide (R10660, EC 1.3.4.1). Catalysed by fumarate reductase (CoM/CoB) subunit A: Maeo_0245; fumarate reductase (CoM/CoB) subunit B: Maeo_0717.
(6) Succinate <=> Succinyl-CoA. ATP + Succinate + CoA <=> ADP + Orthophosphate + Succinyl-CoA (R00405, EC 6.2.1.5). Catalysed by succinyl-CoA synthetase alpha subunit: Maeo_0774; succinyl-CoA synthetase beta subunit: Maeo_0043.
(7) Succinyl-CoA <=> 2-Oxoglutarate. 2 Reduced ferredoxin + Succinyl-CoA + CO2 + 2 H+ <=> 2 Oxidized ferredoxin + 2-Oxoglutarate + CoA (R01197, EC 1.2.7.11, 1.2.7.3). Catalysed by 2-oxoglutarate/2-oxoacid ferredoxin oxidoreductase subunit alpha: Maeo_0479, Maeo_1468; 2-oxoglutarate/2-oxoacid ferredoxin oxidoreductase subunit beta: Maeo_0478, Maeo_1467; 2-oxoglutarate ferredoxin oxidoreductase subunit delta: Maeo_0480, Maeo_1469; 2-oxoglutarate ferredoxin oxidoreductase subunit gamma: Maeo_0477, Maeo_1466.

F420 biosynthesis, archaea (module M00378, complete in this genome):
(1) 5-Amino-6-(1-D-ribitylamino)uracil <=> 5-Amino-5-(4-hydroxybenzyl)-6-(D-ribitylimino)-5,6-dihydrouracil. 5-Amino-6-(1-D-ribitylamino)uracil + L-Tyrosine + S-Adenosyl-L-methionine <=> 5-Amino-5-(4-hydroxybenzyl)-6-(D-ribitylimino)-5,6-dihydrouracil + Iminoglycine + L-Methionine + 5'-Deoxyadenosine (R12161, EC 2.5.1.147). Catalysed by 5-amino-6-(D-ribitylamino)uracil---L-tyrosine 4-hydroxyphenyl transferase: Maeo_0750.
(2) 5-Amino-5-(4-hydroxybenzyl)-6-(D-ribitylimino)-5,6-dihydrouracil <=> 7,8-Didemethyl-8-hydroxy-5-deazariboflavin. 5-Amino-5-(4-hydroxybenzyl)-6-(D-ribitylimino)-5,6-dihydrouracil + S-Adenosyl-L-methionine <=> 7,8-Didemethyl-8-hydroxy-5-deazariboflavin + Ammonia + L-Methionine + 5'-Deoxyadenosine (R12162, EC 4.3.1.32). Catalysed by 7,8-didemethyl-8-hydroxy-5-deazariboflavin synthase: Maeo_0911.
(3) New starting compound: (2S)-2-Phospholactate <=> (2S)-Lactyl-2-diphospho-5'-guanosine. (2S)-2-Phospholactate + GTP <=> (2S)-Lactyl-2-diphospho-5'-guanosine + Diphosphate (R09397, EC 2.7.7.68). Catalysed by 2-phospho-L-lactate/phosphoenolpyruvate guanylyltransferase: Maeo_0658.
(4) (2S)-Lactyl-2-diphospho-5'-guanosine + 7,8-Didemethyl-8-hydroxy-5-deazariboflavin <=> Coenzyme F420-0. 7,8-Didemethyl-8-hydroxy-5-deazariboflavin + (2S)-Lactyl-2-diphospho-5'-guanosine <=> Coenzyme F420-0 + GMP (R09398, EC 2.7.8.28). Catalysed by LPPG:FO 2-phospho-L-lactate transferase: Maeo_0819.
(5) Coenzyme F420-0 <=> Coenzyme F420-1. Coenzyme F420-0 + GTP + L-Glutamate <=> Coenzyme F420-1 + GDP + Orthophosphate (R09399, EC 6.3.2.31). Catalysed by coenzyme F420-0:L-glutamate ligase / coenzyme F420-1:gamma-L-glutamate ligase: Maeo_0206.
(6) Coenzyme F420-1 <=> Coenzyme F420. Coenzyme F420-1 + GTP + L-Glutamate <=> Coenzyme F420 + GDP + Orthophosphate (R09400, EC 6.3.2.34). Catalysed by coenzyme F420-0:L-glutamate ligase / coenzyme F420-1:gamma-L-glutamate ligase: Maeo_0206.

Coenzyme M biosynthesis (module M00358, complete in this genome):
(1) Phosphoenolpyruvate <=> (2R)-O-Phospho-3-sulfolactate. (2R)-O-Phospho-3-sulfolactate <=> Sulfite + Phosphoenolpyruvate (R07476, EC 4.4.1.19). Catalysed by phosphosulfolactate synthase: Maeo_0153.
(2) (2R)-O-Phospho-3-sulfolactate <=> (2R)-3-Sulfolactate. (2R)-O-Phospho-3-sulfolactate + H2O <=> (2R)-3-Sulfolactate + Orthophosphate (R05789, EC 3.1.3.71). Catalysed by 2-phosphosulfolactate phosphatase: Maeo_1002.
(3) (2R)-3-Sulfolactate <=> 3-Sulfopyruvate. (2R)-3-Sulfolactate + NAD+ <=> 3-Sulfopyruvate + NADH + H+ (R07136, EC 1.1.1.337, 1.1.1.37). Catalysed by malate dehydrogenase: Maeo_0610; L-2-hydroxycarboxylate dehydrogenase (NAD+): Maeo_1015.
(4) 3-Sulfopyruvate <=> Sulfoacetaldehyde. 3-Sulfopyruvate <=> Sulfoacetaldehyde + CO2 (R05774, EC 4.1.1.79). Catalysed by sulfopyruvate decarboxylase subunit alpha: Maeo_1187; sulfopyruvate decarboxylase subunit beta: Maeo_1219.
(5) Sulfoacetaldehyde <=> Coenzyme M. [Protein]-S-sulfanyl-L-cysteine + Sulfoacetaldehyde + 4 Reduced ferredoxin + 4 H+ <=> [Protein]-L-cysteine + Coenzyme M + 4 Oxidized ferredoxin (R09153, EC 2.8.1.17). Catalysed by sulfoacetaldehyde sulfurtransferase: Maeo_1368.

Pentose phosphate pathway, non-oxidative phase, fructose-6P => ribose-5P (module M00007, complete in this genome):
(1) D-Fructose 6-phosphate + D-Glyceraldehyde 3-phosphate <=> D-Erythrose 4-phosphate + D-Xylulose 5-phosphate (R01067, EC 2.2.1.1). Catalysed by transketolase: Maeo_1503, Maeo_1505.
(2) D-Erythrose 4-phosphate + D-Fructose 6-phosphate <=> Sedoheptulose 7-phosphate + D-Glyceraldehyde 3-phosphate. Sedoheptulose 7-phosphate + D-Glyceraldehyde 3-phosphate <=> D-Erythrose 4-phosphate + D-Fructose 6-phosphate (R08575, EC 2.2.1.2). Catalysed by transaldolase: Maeo_0278.
(3) Sedoheptulose 7-phosphate + D-Glyceraldehyde 3-phosphate <=> D-Ribose 5-phosphate + D-Xylulose 5-phosphate (R01641, EC 2.2.1.1). Catalysed by transketolase: Maeo_1503, Maeo_1505.
(4) D-Xylulose 5-phosphate <=> D-Ribulose 5-phosphate. D-Ribulose 5-phosphate <=> D-Xylulose 5-phosphate (R01529, EC 5.1.3.1). Catalysed by ribulose-phosphate 3-epimerase: Maeo_1504.
(5) D-Ribulose 5-phosphate <=> D-Ribose 5-phosphate. D-Ribose 5-phosphate <=> D-Ribulose 5-phosphate (R01056, EC 5.3.1.6). Catalysed by ribose 5-phosphate isomerase A: Maeo_0737.

Acetyl-CoA pathway, CO2 => acetyl-CoA (module M00422, complete in this genome):
(1) CO2 <=> CO. CO + H2O + 2 Oxidized ferredoxin <=> CO2 + 2 Reduced ferredoxin + 2 H+ (R07157, EC 1.2.7.4). Catalysed by anaerobic carbon-monoxide dehydrogenase, CODH/ACS complex subunit alpha: Maeo_0475, Maeo_1174; anaerobic carbon-monoxide dehydrogenase, CODH/ACS complex subunit epsilon: Maeo_1173; anaerobic carbon-monoxide dehydrogenase iron sulfur subunit: Maeo_1285, Maeo_1286.
(2) CO <=> Acetyl-CoA. Acetyl-CoA + 5,6,7,8-Tetrahydromethanopterin <=> CoA + 5-Methyl-5,6,7,8-tetrahydromethanopterin + CO (R09096). Catalysed by acetyl-CoA decarbonylase/synthase, CODH/ACS complex subunit beta: Maeo_1171; acetyl-CoA decarbonylase/synthase, CODH/ACS complex subunit delta: Maeo_0210; acetyl-CoA decarbonylase/synthase, CODH/ACS complex subunit gamma: Maeo_0211. Alternatively: Acetyl-CoA + Tetrahydrosarcinapterin <=> CoA + 5-Methyl-H4SPT + CO (R10219). Catalysed by acetyl-CoA decarbonylase/synthase, CODH/ACS complex subunit beta: Maeo_1171; acetyl-CoA decarbonylase/synthase, CODH/ACS complex subunit delta: Maeo_0210; acetyl-CoA decarbonylase/synthase, CODH/ACS complex subunit gamma: Maeo_0211.

Pentose phosphate pathway, archaea, fructose-6P => ribose-5P (module M00580, complete in this genome):
(1) D-Fructose 6-phosphate <=> D-arabino-Hex-3-ulose 6-phosphate. D-arabino-Hex-3-ulose 6-phosphate <=> D-Fructose 6-phosphate (R05339, EC 5.3.1.27). Catalysed by 6-phospho-3-hexuloisomerase: Maeo_1163.
(2) D-arabino-Hex-3-ulose 6-phosphate <=> D-Ribulose 5-phosphate. D-Ribulose 5-phosphate + Formaldehyde <=> D-arabino-Hex-3-ulose 6-phosphate (R05338, EC 4.1.2.43). Catalysed by 3-hexulose-6-phosphate synthase: Maeo_1123; bifunctional enzyme Fae/Hps: Maeo_0614.
(3) D-Ribulose 5-phosphate <=> D-Ribose 5-phosphate. Reaction R01056 (Maeo_0737), as in step 5 of module M00007.

Reductive pentose phosphate cycle (Calvin cycle) (module M00165, partly present):
(1) CO2 + D-Ribulose 1,5-bisphosphate <=> 3-Phospho-D-glycerate. Reaction R00024.
(2) 3-Phospho-D-glycerate <=> 3-Phospho-D-glyceroyl phosphate. ATP + 3-Phospho-D-glycerate <=> ADP + 3-Phospho-D-glyceroyl phosphate (R01512, EC 2.7.2.3). Catalysed by phosphoglycerate kinase: Maeo_0495.
(3) 3-Phospho-D-glyceroyl phosphate <=> D-Glyceraldehyde 3-phosphate. D-Glyceraldehyde 3-phosphate + Orthophosphate + NAD+ <=> 3-Phospho-D-glyceroyl phosphate + NADH + H+ (R01061, EC 1.2.1.59). Catalysed by glyceraldehyde-3-phosphate dehydrogenase (NAD(P)+) (phosphorylating): Maeo_0627. Alternatively: D-Glyceraldehyde 3-phosphate + Orthophosphate + NADP+ <=> 3-Phospho-D-glyceroyl phosphate + NADPH + H+ (R01063, EC 1.2.1.59). Catalysed by glyceraldehyde-3-phosphate dehydrogenase (NAD(P)+) (phosphorylating): Maeo_0627.
(4) D-Glyceraldehyde 3-phosphate <=> Glycerone phosphate (R01015, EC 5.3.1.1). Catalysed by triosephosphate isomerase (TIM): Maeo_0315.
(5) D-Glyceraldehyde 3-phosphate + Glycerone phosphate <=> D-Fructose 1,6-bisphosphate. D-Fructose 1,6-bisphosphate <=> Glycerone phosphate + D-Glyceraldehyde 3-phosphate (R01068, EC 4.1.2.13). Catalysed by fructose 1,6-bisphosphate aldolase/phosphatase: Maeo_0171; fructose-bisphosphate aldolase / 6-deoxy-5-ketofructose 1-phosphate synthase: Maeo_0690; fructose-bisphosphate aldolase / 2-amino-3,7-dideoxy-D-threo-hept-6-ulosonate synthase: Maeo_0316.
(6) D-Fructose 1,6-bisphosphate <=> D-Fructose 6-phosphate. D-Fructose 1,6-bisphosphate + H2O <=> D-Fructose 6-phosphate + Orthophosphate (R00762, EC 3.1.3.11). Catalysed by fructose 1,6-bisphosphate aldolase/phosphatase: Maeo_0171.
